Pathway: Taurine and hypotaurine metabolism - Mycobacterium tuberculosis F11
KEGG pathway mtf00430
Organism: Mycobacterium tuberculosis F11 (Prokaryotes > Bacteria > Actinomycetota > Mycobacterium)
Projected from a reference pathway through KEGG orthologs, so not all of it need apply to this organism.
Class: Metabolism > Metabolism of other amino acids

## Phosphate acetyltransferase-acetate kinase pathway, acetyl-CoA => acetate (module M00579, complete in this genome)
(1) Acetyl-CoA <=> Acetyl phosphate. Acetyl-CoA + Orthophosphate <=> CoA + Acetyl phosphate (R00230, EC 2.3.1.8). Catalysed by phosphate acetyltransferase: TBFG_10413.
(2) Acetyl phosphate <=> Acetate. ATP + Acetate <=> ADP + Acetyl phosphate (R00315, EC 2.7.2.1). Catalysed by acetate kinase: TBFG_10414.

## Further reactions
* L-Cysteate => Taurine. L-Cysteate <=> Taurine + CO2 (R01682, EC 4.1.1.15). Catalysed by glutamate decarboxylase: TBFG_13469.
* L-Glutamate => 2-Oxoglutarate. L-Glutamate + NAD+ + H2O <=> 2-Oxoglutarate + Ammonia + NADH + H+ (R00243, EC 1.4.1.2). Catalysed by glutamate dehydrogenase: TBFG_12500.
* Taurine => 5-L-Glutamyl-taurine. (5-L-Glutamyl)-peptide + Taurine <=> Peptide + 5-L-Glutamyl-taurine (R01687, EC 2.3.2.2). Catalysed by gamma-glutamyltranspeptidase / glutathione hydrolase: TBFG_10788, TBFG_12422.
* L-Alanine <=> Pyruvate. L-Alanine + NAD+ + H2O <=> Pyruvate + Ammonia + NADH + H+ (R00396, EC 1.4.1.1). Catalysed by alanine dehydrogenase: TBFG_12793.
* 3-Sulfino-L-alanine => Hypotaurine. 3-Sulfino-L-alanine <=> Hypotaurine + CO2 (R02466, EC 4.1.1.15). Catalysed by glutamate decarboxylase: TBFG_13469.

## Compounds on the reference map, across all species
Pyruvate; Acetyl-CoA; L-Glutamate; 2-Oxoglutarate; Acetate; L-Alanine; Acetaldehyde; Sulfite; L-Cysteine; Acetyl phosphate; Taurine; L-Cysteate; Hypotaurine; Sulfoacetaldehyde; 3-Sulfino-L-alanine; Cysteamine; Taurocyamine; N-Phosphotaurocyamine; Taurocholate; 2-Hydroxyethanesulfonate; 5-L-Glutamyl-taurine; Aminoacetaldehyde; Sulfoacetate; Sulfoacetyl-CoA

## Modules complete in this genome
* Phosphate acetyltransferase-acetate kinase pathway, acetyl-CoA => acetate (M00579)

## Related pathways
* Cysteine and methionine metabolism; Cyanoamino acid metabolism; Glutathione metabolism; Pyruvate metabolism; Sulfur metabolism
